A KEGG organism pathway
Organism: Cereibacter sphaeroides ATCC 17025 (Prokaryotes > Bacteria > Alphaproteobacteria > Cereibacter)
Projected from a reference pathway through KEGG orthologs, so not all of it need apply to this organism.

Genes:
  Rsph17025_0503: DNA polymerase III, epsilon subunit [K02342; EC 2.7.7.7]
  Rsph17025_2673: DNA polymerase III, epsilon subunit [K02342; EC 2.7.7.7]
  Rsph17025_3538: Transposase and inactivated derivatives-like protein [K02342; EC 2.7.7.7]
  Rsph17025_3949: hypothetical protein [K02337; EC 2.7.7.7]
  Rsph17025_0521: DNA polymerase III, subunits gamma and tau [K02343; EC 2.7.7.7]
  Rsph17025_0556: DNA polymerase III, delta prime subunit [K02341; EC 2.7.7.7]
  Rsph17025_3137: DNA polymerase III, delta subunit [K02340; EC 2.7.7.7]
  Rsph17025_1123: DNA polymerase III chi subunit, HolC [K02339; EC 2.7.7.7]
  Rsph17025_0003: DNA polymerase III, beta subunit [K02338; EC 2.7.7.7]
  Rsph17025_0323: replicative DNA helicase [K02314; EC 5.6.2.3]
  Rsph17025_0840: DNA primase [K02316; EC 2.7.7.101]
  Rsph17025_0451: single-strand binding protein [K03111]
  Rsph17025_1816: single-strand binding protein [K03111]
  Rsph17025_0154: Ribonuclease H [K03469; EC 3.1.26.4]
  Rsph17025_0067: Ribonuclease H [K03470; EC 3.1.26.4]
  Rsph17025_0200: DNA polymerase I [K02335; EC 2.7.7.7]
  Rsph17025_1159: DNA ligase, NAD-dependent [K01972; EC 6.5.1.2]

This pathway is DNA replication - Cereibacter sphaeroides ATCC 17025.
KEGG pathway rsq03030
Class: Genetic Information Processing > Replication and repair

A complex network of interacting proteins and enzymes is required for DNA replication. Generally, DNA replication follows a multistep enzymatic pathway. At the DNA replication fork, a DNA helicase (DnaB or MCM complex) precedes the DNA synthetic machinery and unwinds the duplex parental DNA in cooperation with the SSB or RPA. On the leading strand, replication occurs continuously in a 5 to 3 direction, whereas on the lagging strand, DNA replication occurs discontinuously by synthesis and joining of short Okazaki fragments. In prokaryotes, the leading strand replication apparatus consists of a DNA polymerase (pol III core), a sliding clamp (beta), and a clamp loader (gamma delta complex). The DNA primase (DnaG) is needed to form RNA primers. Normally, during replication of the lagging-strand DNA template, an RNA primer is removed either by an RNase H or by the 5 to 3 exonuclease activity of DNA pol I, and the DNA ligase joins the Okazaki fragments. In eukaryotes, three DNA polymerases (alpha, delta, and epsilon) have been identified. DNA primase forms a permanent complex with DNA polymerase alpha. PCNA and RFC function as a clamp and a clamp loader. FEN 1 and RNase H1 remove the RNA from the Okazaki fragments and DNA ligase I joins the DNA.
